SRR9206252.asm1 (Gibbons-Lab/2021_microbiome_course_data): Sulfur metabolism
Organism: an organism or community that the file does not name
5 reactions and 3 genes.
The model file names no subsystems; reactions are grouped by the subsystem or pathway that their identifiers have in BiGG, VMH, KEGG or MetaCyc, so a group may be only a fragment of its pathway.

1. Adenosine 5'-phosphosulfate reductase;, EC 1.8.4.10
   Adenosine 5'-phosphosulfate + Reduced thioredoxin => AMP + 2 H+ + Sulfite + Oxidized thioredoxin  (cytosol)
   Genes: k141_115_102 or k141_154_77
   KEGG R07176; MetaNetX MNXR95901

2. FMNH2 dependent monooxygenase
   Reduced FMN + O2 + Taurine => Aminoacetaldehyde + FMN C17H19N4O9P + H2O + H+ + Sulfite  (cytosol)
   MetaNetX MNXR99498

3. Aminoacetaldehyde oxidation
   Aminoacetaldehyde + H2O + Nicotinamide adenine dinucleotide <=> Glycine + 2 H+ + Nicotinamide adenine dinucleotide - reduced  (cytosol)
   MetaNetX MNXR95752

4. Metanesulfonate reductase  NADPH2, EC 1.8.2.2
   Methanethiol + 3 H2O + 3 Nicotinamide adenine dinucleotide phosphate <=> 4 H+ + Methanesulfonate + 3 Nicotinamide adenine dinucleotide phosphate - reduced  (cytosol)
   MetaNetX MNXR101743

5. Sulfite reductase (menaquinol) periplasmic
   2 H+ [periplasm] + 3 Menaquinol 8 [cytosol] + Sulfite [periplasm] => 3 H2O [periplasm] + Hydrogen sulfide [periplasm] + 3 Menaquinone 8 [cytosol]
   Genes: k141_155_32
   MetaNetX MNXR104651